# Cardiolipin Biosynthesis CL(a-13:0/i-24:0/a-21:0/i-24:0) (SMP0048888, PW049796)

Organism: Homo sapiens
Category: Disease

## Summary
Cardiolipin (CL) is an important component of the inner mitochondrial membrane where it constitutes about 20% of the total lipid composition. It is essential for the optimal function of numerous enzymes that are involved in mitochondrial energy metabolism. (Wikipedia) Cardiolipin biosynthesis occurs mainly in the mitochondria, but there also exists an alternative synthesis route for CDP-diacylglycerol that takes place in the endoplasmic reticulum. This second route may supplement this pathway. All membrane-localized enzymes are coloured dark green in the image. First, dihydroxyacetone phosphate (or glycerone phosphate) from glycolysis is used by the cytosolic enzyme glycerol-3-phosphate dehydrogenase [NAD(+)] to synthesize sn-glycerol 3-phosphate. Second, the mitochondrial outer membrane enzyme glycerol-3-phosphate acyltransferase esterifies an acyl-group to the sn-1 position of sn-glycerol 3-phosphate to form 1-acyl-sn-glycerol 3-phosphate (lysophosphatidic acid or LPA). Third, the enzyme 1-acyl-sn-glycerol-3-phosphate acyltransferase converts LPA into phosphatidic acid (PA or 1,2-diacyl-sn-glycerol 3-phosphate) by esterifying an acyl-group to the sn-2 position of the glycerol backbone. PA is then transferred to the inner mitochondrial membrane to continue cardiolipin synthesis. Fourth, magnesium-dependent phosphatidate cytidylyltransferase catalyzes the conversion of PA into CDP-diacylglycerol. Fifth, CDP-diacylglycerol--glycerol-3-phosphate 3-phosphatidyltransferase synthesizes phosphatidylglycerophosphate (PGP). Sixth, phosphatidylglycerophosphatase and protein-tyrosine phosphatase dephosphorylates PGP to form phosphatidylglycerol (PG). Last, cardiolipin synthase catalyzes the synthesis of cardiolipin by transferring a phosphatidyl group from a second CDP-diacylglycerol to PG. It requires a divalent metal cation cofactor. Newly synthesized cardiolipins undergo remodeling, a process carried out by the enzyme tafazzin. A mutated tafazzin gene disrupts this post-synthetic remodeling and causes Barth syndrome (BTHS), an X-linked human disease (PMID: 16973164). BTHS patients seem to lack acyl specificity and consequently, many potential cardiolipin species can exist (PMID: 16226238).

## Reactions and transport
1. NADH + Dihydroxyacetone phosphate + Hydrogen Ion => NAD + Glycerol 3-phosphate; enzyme: Glycerol-3-phosphate dehydrogenase [NAD(+)], cytoplasmic (GPD1)
2. Anteisotridecanoyl-CoA + Glycerol 3-phosphate => Coenzyme A + LPA(a-13:0/0:0); enzyme: Glycerol-3-phosphate acyltransferase 1, mitochondrial (GPAM)
3. Isotetracosanoyl-CoA + LPA(a-13:0/0:0) => Coenzyme A + PA(a-13:0/i-24:0); enzyme: 1-acyl-sn-glycerol-3-phosphate acyltransferase epsilon (AGPAT5)
4. PA(a-13:0/i-24:0) + Cytidine triphosphate => CDP-DG(a-13:0/i-24:0) + Pyrophosphate; enzyme: Phosphatidate cytidylyltransferase 2 (CDS2); EC 2.7.7.41
5. CDP-DG(a-13:0/i-24:0) + Glycerol 3-phosphate => Cytidine monophosphate + PGP(a-13:0/i-24:0); enzyme: CDP-diacylglycerol--glycerol-3-phosphate 3-phosphatidyltransferase, mitochondrial (PGS1); EC 2.7.8.5
6. Water + PGP(a-13:0/i-24:0) => PG(a-13:0/i-24:0) + Phosphate; enzyme: Phosphatidylglycerophosphatase and protein-tyrosine phosphatase 1 (PTPMT1)
7. CDP-DG(a-21:0/i-24:0) + PG(a-13:0/i-24:0) => Cytidine monophosphate + CL(a-13:0/i-24:0/a-21:0/i-24:0); enzyme: Cardiolipin synthase (CRLS1)

## Linked pathways
Glycolysis via Dihydroxyacetone phosphate

## Proteins
Phosphatidate cytidylyltransferase 2 (CDS2, O95674); Cardiolipin synthase (CRLS1, Q9UJA2); CDP-diacylglycerol--glycerol-3-phosphate 3-phosphatidyltransferase, mitochondrial (PGS1, Q32NB8); Glycerol-3-phosphate acyltransferase 1, mitochondrial (GPAM, Q9HCL2); Glycerol-3-phosphate dehydrogenase [NAD(+)], cytoplasmic (GPD1, P21695); Phosphatidylglycerophosphatase and protein-tyrosine phosphatase 1 (PTPMT1, Q8WUK0); 1-acyl-sn-glycerol-3-phosphate acyltransferase epsilon (AGPAT5, Q9NUQ2)

## Metabolites
Anteisotridecanoyl-CoA; CDP-DG(a-13:0/i-24:0); CDP-DG(a-21:0/i-24:0); CL(a-13:0/i-24:0/a-21:0/i-24:0); Coenzyme A; Cytidine monophosphate; Cytidine triphosphate; Dihydroxyacetone phosphate; Glycerol 3-phosphate; Hydrogen Ion; Isotetracosanoyl-CoA; LPA(a-13:0/0:0); NAD; NADH; PA(a-13:0/i-24:0); PG(a-13:0/i-24:0); PGP(a-13:0/i-24:0); Phosphate; Pyrophosphate; Water

## References
PMID 16678169, PMID 21173190, PMID 22409430, PMID 18238778, PMID 16460752, PMID 24549054, PMID 7772607, PMID 14702039, PMID 17974005